Generic genome-scale metabolic model of Homo sapiens (QuantitativeBiology/ai-hackathon-humangem): Keratan sulfate biosynthesis
Organism: Homo sapiens
59 reactions and 21 genes.

reaction | equation | compartment | EC | gene rule | PMID
N-acetyllactosaminide alpha-2,3-sialyltransferase (CMP-N-acetylneuraminate) | CMP-N-acetylneuraminate + l2fn2m2masn → CMP + H+ + keratan sulfate I biosynthesis, precursor 1 | Golgi apparatus | 2.4.3.6 | ST3GAL4 or ST3GAL3 | -
UDP-GlcNAc:betaGal beta-1,3-N-acetylglucosaminyltransferase | keratan sulfate I biosynthesis, precursor 1 + UDP-N-acetylglucosamine → H+ + keratan sulfate I biosynthesis, precursor 2 + UDP | Golgi apparatus | 2.4.1.- | B3GNT7 or B3GNT2 or B4GAT1 or B3GNT4 or B3GNT8 or B3GNT3 | -
beta-1,4-galactosyltransferase (keratan sulfate I biosynthesis, precursor 2) | keratan sulfate I biosynthesis, precursor 2 + UDP-galactose → H+ + keratan sulfate I biosynthesis, precursor 3 + UDP | Golgi apparatus | 2.4.1.- | B4GALT1 or B4GALT2 or B4GALT5 or B4GALT3 | -
UDP-GlcNAc:betaGal beta-1,3-N-acetylglucosaminyltransferase | keratan sulfate I biosynthesis, precursor 3 + UDP-N-acetylglucosamine → H+ + keratan sulfate I biosynthesis, precursor 4 + UDP | Golgi apparatus | 2.4.1.- | B3GNT7 or B3GNT2 or B4GAT1 or B3GNT4 or B3GNT8 or B3GNT3 | -
carbohydrate sulfotransferase (keratan sulfate I biosynthesis, precursor 4) | keratan sulfate I biosynthesis, precursor 4 + PAPS → H+ + keratan sulfate I biosynthesis, precursor 5 + PAP | Golgi apparatus | 2.8.2.- | CHST4 or CHST2 or CHST6 | -
beta-1,4-galactosyltransferase (keratan sulfate I biosynthesis, precursor 5) | keratan sulfate I biosynthesis, precursor 5 + UDP-galactose → H+ + keratan sulfate I biosynthesis, precursor 6 + UDP | Golgi apparatus | 2.4.1.- | B4GALT1 or B4GALT2 or B4GALT5 or B4GALT3 | -
UDP-GlcNAc:betaGal beta-1,3-N-acetylglucosaminyltransferase | keratan sulfate I biosynthesis, precursor 6 + UDP-N-acetylglucosamine → H+ + keratan sulfate I biosynthesis, precursor 7 + UDP | Golgi apparatus | 2.4.1.- | B3GNT7 or B3GNT2 or B4GAT1 or B3GNT4 or B3GNT8 or B3GNT3 | -
carbohydrate sulfotransferase (keratan sulfate I biosynthesis, precursor 7) | keratan sulfate I biosynthesis, precursor 7 + PAPS → H+ + keratan sulfate I biosynthesis, precursor 8 + PAP | Golgi apparatus | 2.8.2.- | CHST4 or CHST2 or CHST6 | -
beta-1,4-galactosyltransferase (keratan sulfate I biosynthesis, precursor 8) | keratan sulfate I biosynthesis, precursor 8 + UDP-galactose → H+ + keratan sulfate I biosynthesis, precursor 9 + UDP | Golgi apparatus | 2.4.1.- | B4GALT1 or B4GALT2 or B4GALT5 or B4GALT3 | -
UDP-GlcNAc:betaGal beta-1,3-N-acetylglucosaminyltransferase | keratan sulfate I biosynthesis, precursor 9 + UDP-N-acetylglucosamine → H+ + keratan sulfate I biosynthesis, precursor 10 + UDP | Golgi apparatus | 2.4.1.- | B3GNT7 or B3GNT2 or B4GAT1 or B3GNT4 or B3GNT8 or B3GNT3 | -
carbohydrate sulfotransferase (keratan sulfate I biosynthesis, precursor 10) | keratan sulfate I biosynthesis, precursor 10 + PAPS → H+ + keratan sulfate I biosynthesis, precursor 11 + PAP | Golgi apparatus | 2.8.2.- | CHST4 or CHST2 or CHST6 | -
beta-1,4-galactosyltransferase (keratan sulfate I biosynthesis, precursor 11) | keratan sulfate I biosynthesis, precursor 11 + UDP-galactose → H+ + keratan sulfate I biosynthesis, precursor 12 + UDP | Golgi apparatus | 2.4.1.- | B4GALT1 or B4GALT2 or B4GALT5 or B4GALT3 | -
UDP-GlcNAc:betaGal beta-1,3-N-acetylglucosaminyltransferase | keratan sulfate I biosynthesis, precursor 12 + UDP-N-acetylglucosamine → H+ + keratan sulfate I biosynthesis, precursor 13 + UDP | Golgi apparatus | 2.4.1.- | B3GNT7 or B3GNT2 or B4GAT1 or B3GNT4 or B3GNT8 or B3GNT3 | -
carbohydrate sulfotransferase (keratan sulfate I biosynthesis, precursor 13) | keratan sulfate I biosynthesis, precursor 13 + PAPS → H+ + keratan sulfate I biosynthesis, precursor 14 + PAP | Golgi apparatus | 2.8.2.- | CHST4 or CHST2 or CHST6 | -
beta-1,4-galactosyltransferase (keratan sulfate I biosynthesis, precursor 14) | keratan sulfate I biosynthesis, precursor 14 + UDP-galactose → H+ + keratan sulfate I biosynthesis, precursor 15 + UDP | Golgi apparatus | 2.4.1.- | B4GALT1 or B4GALT2 or B4GALT5 or B4GALT3 | -
UDP-GlcNAc:betaGal beta-1,3-N-acetylglucosaminyltransferase | keratan sulfate I biosynthesis, precursor 15 + UDP-N-acetylglucosamine → H+ + keratan sulfate I biosynthesis, precursor 16 + UDP | Golgi apparatus | 2.4.1.- | B3GNT7 or B3GNT2 or B4GAT1 or B3GNT4 or B3GNT8 or B3GNT3 | -
carbohydrate sulfotransferase (keratan sulfate I biosynthesis, precursor 16) | keratan sulfate I biosynthesis, precursor 16 + PAPS → H+ + keratan sulfate I biosynthesis, precursor 17 + PAP | Golgi apparatus | 2.8.2.- | CHST4 or CHST2 or CHST6 | -
beta-1,4-galactosyltransferase (keratan sulfate I biosynthesis, precursor 17) | keratan sulfate I biosynthesis, precursor 17 + UDP-galactose → H+ + keratan sulfate I biosynthesis, precursor 18 + UDP | Golgi apparatus | 2.4.1.- | B4GALT1 or B4GALT2 or B4GALT5 or B4GALT3 | -
UDP-GlcNAc:betaGal beta-1,3-N-acetylglucosaminyltransferase | keratan sulfate I biosynthesis, precursor 18 + UDP-N-acetylglucosamine → H+ + keratan sulfate I biosynthesis, precursor 19 + UDP | Golgi apparatus | 2.4.1.- | B3GNT7 or B3GNT2 or B4GAT1 or B3GNT4 or B3GNT8 or B3GNT3 | -
carbohydrate sulfotransferase (keratan sulfate I biosynthesis, precursor 19) | keratan sulfate I biosynthesis, precursor 19 + PAPS → H+ + keratan sulfate I biosynthesis, precursor 20 + PAP | Golgi apparatus | 2.8.2.- | CHST4 or CHST2 or CHST6 | -
beta-1,4-galactosyltransferase (keratan sulfate I biosynthesis, precursor 20) | keratan sulfate I biosynthesis, precursor 20 + UDP-galactose → H+ + keratan sulfate I biosynthesis, precursor 21 + UDP | Golgi apparatus | 2.4.1.- | B4GALT1 or B4GALT2 or B4GALT5 or B4GALT3 | -
UDP-GlcNAc:betaGal beta-1,3-N-acetylglucosaminyltransferase | keratan sulfate I biosynthesis, precursor 21 + UDP-N-acetylglucosamine → H+ + keratan sulfate I biosynthesis, precursor 22 + UDP | Golgi apparatus | 2.4.1.- | B3GNT7 or B3GNT2 or B4GAT1 or B3GNT4 or B3GNT8 or B3GNT3 | -
carbohydrate sulfotransferase (keratan sulfate I biosynthesis, precursor 22) | keratan sulfate I biosynthesis, precursor 22 + PAPS → H+ + keratan sulfate I biosynthesis, precursor 23 + PAP | Golgi apparatus | 2.8.2.- | CHST4 or CHST2 or CHST6 | -
beta-1,4-galactosyltransferase (keratan sulfate I biosynthesis, precursor 23) | keratan sulfate I biosynthesis, precursor 23 + UDP-galactose → H+ + keratan sulfate I biosynthesis, precursor 24 + UDP | Golgi apparatus | 2.4.1.- | B4GALT1 or B4GALT2 or B4GALT5 or B4GALT3 | -
UDP-GlcNAc:betaGal beta-1,3-N-acetylglucosaminyltransferase | keratan sulfate I biosynthesis, precursor 24 + UDP-N-acetylglucosamine → H+ + keratan sulfate I biosynthesis, precursor 25 + UDP | Golgi apparatus | 2.4.1.- | B3GNT7 or B3GNT2 or B4GAT1 or B3GNT4 or B3GNT8 or B3GNT3 | -
carbohydrate sulfotransferase (keratan sulfate I biosynthesis, precursor 25) | keratan sulfate I biosynthesis, precursor 25 + PAPS → H+ + keratan sulfate I biosynthesis, precursor 26 + PAP | Golgi apparatus | 2.8.2.- | CHST4 or CHST2 or CHST6 | -
beta-1,4-galactosyltransferase (keratan sulfate I biosynthesis, precursor 26) | keratan sulfate I biosynthesis, precursor 26 + UDP-galactose → H+ + keratan sulfate I biosynthesis, precursor 27 + UDP | Golgi apparatus | 2.4.1.- | B4GALT1 or B4GALT2 or B4GALT5 or B4GALT3 | -
UDP-GlcNAc:betaGal beta-1,3-N-acetylglucosaminyltransferase | keratan sulfate I biosynthesis, precursor 27 + UDP-N-acetylglucosamine → H+ + keratan sulfate I biosynthesis, precursor 28 + UDP | Golgi apparatus | 2.4.1.- | B3GNT7 or B3GNT2 or B4GAT1 or B3GNT4 or B3GNT8 or B3GNT3 | -
carbohydrate sulfotransferase (keratan sulfate I biosynthesis, precursor 28) | keratan sulfate I biosynthesis, precursor 28 + PAPS → H+ + keratan sulfate I biosynthesis, precursor 29 + PAP | Golgi apparatus | 2.8.2.- | CHST4 or CHST2 or CHST6 | -
beta-1,4-galactosyltransferase (keratan sulfate I biosynthesis, precursor 29) | keratan sulfate I biosynthesis, precursor 29 + UDP-galactose → H+ + keratan sulfate I biosynthesis, precursor 30 + UDP | Golgi apparatus | 2.4.1.- | B4GALT1 or B4GALT2 or B4GALT5 or B4GALT3 | -
UDP-GlcNAc:betaGal beta-1,3-N-acetylglucosaminyltransferase | keratan sulfate I biosynthesis, precursor 30 + UDP-N-acetylglucosamine → H+ + keratan sulfate I biosynthesis, precursor 31 + UDP | Golgi apparatus | 2.4.1.- | B3GNT7 or B3GNT2 or B4GAT1 or B3GNT4 or B3GNT8 or B3GNT3 | -
carbohydrate sulfotransferase (keratan sulfate I biosynthesis, precursor 31) | keratan sulfate I biosynthesis, precursor 31 + PAPS → H+ + keratan sulfate I biosynthesis, precursor 32 + PAP | Golgi apparatus | 2.8.2.- | CHST4 or CHST2 or CHST6 | -
beta-1,4-galactosyltransferase (keratan sulfate I biosynthesis, precursor 32) | keratan sulfate I biosynthesis, precursor 32 + UDP-galactose → H+ + keratan sulfate I biosynthesis, precursor 33 + UDP | Golgi apparatus | 2.4.1.- | B4GALT1 or B4GALT2 or B4GALT5 or B4GALT3 | -
UDP-GlcNAc:betaGal beta-1,3-N-acetylglucosaminyltransferase | keratan sulfate I biosynthesis, precursor 33 + UDP-N-acetylglucosamine → H+ + keratan sulfate I biosynthesis, precursor 34 + UDP | Golgi apparatus | 2.4.1.- | B3GNT7 or B3GNT2 or B4GAT1 or B3GNT4 or B3GNT8 or B3GNT3 | -
carbohydrate sulfotransferase (keratan sulfate I biosynthesis, precursor 34) | keratan sulfate I biosynthesis, precursor 34 + PAPS → H+ + keratan sulfate I biosynthesis, precursor 35 + PAP | Golgi apparatus | 2.8.2.- | CHST4 or CHST2 or CHST6 | -
beta-1,4-galactosyltransferase (keratan sulfate I biosynthesis, precursor 35) | keratan sulfate I biosynthesis, precursor 35 + UDP-galactose → H+ + keratan sulfate I biosynthesis, precursor 36 + UDP | Golgi apparatus | 2.4.1.- | B4GALT1 or B4GALT2 or B4GALT5 or B4GALT3 | -
chondroitin 6-sulfotransferase (keratan sulfate I biosynthesis, precursor 36) | keratan sulfate I biosynthesis, precursor 36 + PAPS → H+ + keratan sulfate I + PAP | Golgi apparatus | 2.8.2.17, 2.8.2.21 | CHST3 or CHST7 or CHST1 | -
beta-galactoside alpha-2,3-sialyltransferase (CMP-N-acetylneuraminate) | CMP-N-acetylneuraminate + core 2 → CMP + H+ + keratan sulfate II biosynthesis, precursor 1 | Golgi apparatus | 2.4.3.4 | ST3GAL1 or ST3GAL4 or ST3GAL2 | -
beta-1,4-galactosyltransferase (keratan sulfate II biosynthesis, precursor 1) | keratan sulfate II biosynthesis, precursor 1 + UDP-galactose → H+ + keratan sulfate II biosynthesis, precursor 2 + UDP | Golgi apparatus | 2.4.1.- | B4GALT1 or B4GALT2 or B4GALT5 or B4GALT3 | -
UDP-GlcNAc:betaGal beta-1,3-N-acetylglucosaminyltransferase | keratan sulfate II biosynthesis, precursor 2 + UDP-N-acetylglucosamine → H+ + keratan sulfate II biosynthesis, precursor 3 + UDP | Golgi apparatus | 2.4.1.- | B3GNT7 or B3GNT2 or B4GAT1 or B3GNT4 or B3GNT8 or B3GNT3 | -
beta-1,4-galactosyltransferase (keratan sulfate II biosynthesis, precursor 3) | keratan sulfate II biosynthesis, precursor 3 + UDP-galactose → H+ + keratan sulfate II biosynthesis, precursor 4 + UDP | Golgi apparatus | 2.4.1.- | B4GALT1 or B4GALT2 or B4GALT5 or B4GALT3 | -
UDP-GlcNAc:betaGal beta-1,3-N-acetylglucosaminyltransferase | keratan sulfate II biosynthesis, precursor 4 + UDP-N-acetylglucosamine → H+ + keratan sulfate II biosynthesis, precursor 5 + UDP | Golgi apparatus | 2.4.1.- | B3GNT7 or B3GNT2 or B4GAT1 or B3GNT4 or B3GNT8 or B3GNT3 | -
carbohydrate sulfotransferase (keratan sulfate II biosynthesis, precursor 5) | keratan sulfate II biosynthesis, precursor 5 + PAPS → H+ + keratan sulfate II biosynthesis, precursor 6 + PAP | Golgi apparatus | 2.8.2.- | CHST4 or CHST2 or CHST6 | -
beta-1,4-galactosyltransferase (keratan sulfate II biosynthesis, precursor 6) | keratan sulfate II biosynthesis, precursor 6 + UDP-galactose → H+ + keratan sulfate II biosynthesis, precursor 7 + UDP | Golgi apparatus | 2.4.1.- | B4GALT1 or B4GALT2 or B4GALT5 or B4GALT3 | -
UDP-GlcNAc:betaGal beta-1,3-N-acetylglucosaminyltransferase | keratan sulfate II biosynthesis, precursor 7 + UDP-N-acetylglucosamine → H+ + keratan sulfate II biosynthesis, precursor 8 + UDP | Golgi apparatus | 2.4.1.- | B3GNT7 or B3GNT2 or B4GAT1 or B3GNT4 or B3GNT8 or B3GNT3 | -
carbohydrate sulfotransferase (keratan sulfate II biosynthesis, precursor 8) | keratan sulfate II biosynthesis, precursor 8 + PAPS → H+ + keratan sulfate II biosynthesis, precursor 9 + PAP | Golgi apparatus | 2.8.2.- | CHST5 or CHST4 or CHST2 or CHST6 | -
beta-1,4-galactosyltransferase (keratan sulfate II biosynthesis, precursor 9) | keratan sulfate II biosynthesis, precursor 9 + UDP-galactose → H+ + keratan sulfate II biosynthesis, precursor 10 + UDP | Golgi apparatus | 2.4.1.- | B4GALT1 or B4GALT2 or B4GALT5 or B4GALT3 | -
chondroitin 6-sulfotransferase (keratan sulfate II biosynthesis, precursor 10) | keratan sulfate II biosynthesis, precursor 10 + PAPS → H+ + keratan sulfate II (core 2-linked) + PAP | Golgi apparatus | 2.8.2.17, 2.8.2.21 | CHST3 or CHST7 or CHST1 | -
beta-1,4-galactosyltransferase (core 4) | core 4 + 2 UDP-galactose → 2 H+ + keratan sulfate II (core 4-linked), biosynthesis, precursor 1 + 2 UDP | Golgi apparatus | 2.4.1.- | B4GALT1 or B4GALT2 or B4GALT5 or B4GALT3 | -
beta-galactoside alpha-2,3-sialyltransferase (CMP-N-acetylneuraminate) | CMP-N-acetylneuraminate + keratan sulfate II (core 4-linked), biosynthesis, precursor 1 → CMP + H+ + keratan sulfate II (core 4-linked), biosynthesis, precursor 2 | Golgi apparatus | 2.4.3.4 | ST3GAL1 or ST3GAL4 or ST3GAL2 | -
UDP-GlcNAc:betaGal beta-1,3-N-acetylglucosaminyltransferase | keratan sulfate II (core 4-linked), biosynthesis, precursor 2 + UDP-N-acetylglucosamine → H+ + keratan sulfate II (core 4-linked), biosynthesis, precursor 3 + UDP | Golgi apparatus | 2.4.1.- | B3GNT7 or B3GNT2 or B4GAT1 or B3GNT4 or B3GNT8 or B3GNT3 | -
beta-1,4-galactosyltransferase | keratan sulfate II (core 4-linked), biosynthesis, precursor 3 + UDP-galactose → H+ + keratan sulfate II (core 4-linked), biosynthesis, precursor 4 + UDP | Golgi apparatus | 2.4.1.- | B4GALT1 or B4GALT2 or B4GALT5 or B4GALT3 | -
UDP-GlcNAc:betaGal beta-1,3-N-acetylglucosaminyltransferase | keratan sulfate II (core 4-linked), biosynthesis, precursor 4 + UDP-N-acetylglucosamine → H+ + keratan sulfate II (core 4-linked), biosynthesis, precursor 5 + UDP | Golgi apparatus | 2.4.1.- | B3GNT7 or B3GNT2 or B4GAT1 or B3GNT4 or B3GNT8 or B3GNT3 | -
carbohydrate sulfotransferase | keratan sulfate II (core 4-linked), biosynthesis, precursor 5 + PAPS → H+ + keratan sulfate II (core 4-linked), biosynthesis, precursor 6 + PAP | Golgi apparatus | 2.8.2.- | CHST4 or CHST2 or CHST6 | -
beta-1,4-galactosyltransferase | keratan sulfate II (core 4-linked), biosynthesis, precursor 6 + UDP-galactose → H+ + keratan sulfate II (core 4-linked), biosynthesis, precursor 7 + UDP | Golgi apparatus | 2.4.1.- | B4GALT1 or B4GALT2 or B4GALT5 or B4GALT3 | -
UDP-GlcNAc:betaGal beta-1,3-N-acetylglucosaminyltransferase | keratan sulfate II (core 4-linked), biosynthesis, precursor 7 + UDP-N-acetylglucosamine → H+ + keratan sulfate II (core 4-linked), biosynthesis, precursor 8 + UDP | Golgi apparatus | 2.4.1.- | B3GNT7 or B3GNT2 or B4GAT1 or B3GNT4 or B3GNT8 or B3GNT3 | -
carbohydrate sulfotransferase | keratan sulfate II (core 4-linked), biosynthesis, precursor 8 + PAPS → H+ + keratan sulfate II (core 4-linked), biosynthesis, precursor 9 + PAP | Golgi apparatus | 2.8.2.- | CHST4 or CHST2 or CHST6 | -
beta-1,4-galactosyltransferase | keratan sulfate II (core 4-linked), biosynthesis, precursor 9 + UDP-galactose → H+ + keratan sulfate II (core 4-linked), biosynthesis, precursor 10 + UDP | Golgi apparatus | 2.4.1.- | B4GALT1 or B4GALT2 or B4GALT5 or B4GALT3 | -
carbohydrate sulfotransferase | keratan sulfate II (core 4-linked), biosynthesis, precursor 10 + PAPS → H+ + keratan sulfate II (core 4-linked) + PAP | Golgi apparatus | 2.8.2.17, 2.8.2.21 | CHST3 or CHST7 or CHST1 | -